EMBL GEMs Geodermatophilus obscurus DSM 43161: genome-scale metabolic model of Geodermatophilus obscurus DSM 43161
Built automatically with CarveMe from the RefSeq genome (Machado et al. 2018, PMID 30192979).

The model has 1483 reactions, 1078 metabolites and 888 genes. Metabolites by compartment: cytosol 784, periplasm 151, extracellular space 143.
The model file names no subsystems; reactions are grouped by the subsystem or pathway that their identifiers have in BiGG, VMH, KEGG or MetaCyc, so a group may be only a fragment of its pathway.

Subsystems (reactions, genes):
- Exchange and demand reactions: 145, 0
- Cofactor and Prosthetic Group Biosynthesis: 122, 106
- Cell Envelope Biosynthesis: 104, 47
- Transport, Inner Membrane: 97, 54
- Alternate Carbon Metabolism: 89, 90
- Nucleotide Salvage Pathway: 87, 58
- Transport: 72, 61
- Glycerophospholipid metabolism: 68, 21
- Membrane Lipid Metabolism: 52, 31
- Transport, Outer Membrane Porin: 46, 2
- Transport, extracellular: 33, 25
- Arginine and proline metabolism: 26, 28
- Inorganic Ion Transport and Metabolism: 24, 19
- Purine and Pyrimidine Biosynthesis: 22, 27
- Glycolysis / Gluconeogenesis: 21, 34
- PHAs Metabolism: 20, 3
- Tyrosine, Tryptophan, and Phenylalanine Metabolism: 19, 20
- Murein Recycling: 18, 8
- Transport, Outer Membrane: 17, 1
- Valine, leucine, and isoleucine metabolism: 17, 18
- Oxidative Phosphorylation: 17, 26
- Folate Metabolism: 16, 14
- Reactions with no subsystem: 15, 8
- Methionine Metabolism: 14, 14
- Threonine and Lysine Metabolism: 13, 20
- Murein Biosynthesis: 12, 5
- Pyruvate metabolism: 11, 14
- Histidine metabolism: 11, 17
- Lysine metabolism: 10, 3
- Aromatic Compound degradation: 10, 6
- Citric Acid Cycle: 10, 12
- Cysteine Metabolism: 10, 21
- Glycine and Serine Metabolism: 10, 19
- Membrane Metabolism: 9, 1
- Pentose phosphate pathway: 9, 12
- 4 hydroxyphenylacetate catabolism: 8, 5
- Tyrosine metabolism: 8, 5
- Aromatic Compounds Degradation, B Ketoadipate pathway: 8, 9
- Carbohydrates and related molecules: 8, 5
- Alanine and Aspartate Metabolism: 7, 11
- Anaplerotic Reactions: 7, 9
- Fatty Acid Metabolism: 6, 2
- Lipids: 5, 5
- Redox Metabolism: 5, 7
- Nitrogen metabolism: 5, 4
- Amino acids and related molecules: 5, 4
- Polyprenyl Metabolism: 5, 2
- TCA cycle: 4, 6
- Methylglyoxal Metabolism: 4, 10
- Glycine, serine and threonine metabolism: 4, 2
- Fatty acid synthesis: 4, 2
- Central Metabolism: 4, 8
- Galactose metabolism: 4, 3
- Aromatic Acid Breakdown: 3, 4
- Fatty Acid Degradation: 3, 8
- Vitamins and Cofactor Biosynthesis: 3, 3
- Nucleotide Metabolism: 3, 3
- Glycerolipid metabolism: 3, 4
- Starch and sucrose metabolism: 3, 4
- Fatty acid activation: 3, 5
- Glutamate metabolism: 3, 4
- Glyoxylate and dicarboxylate metabolism: 3, 4
- Glycine, serine, alanine, and threonine metabolism: 3, 4
- Sulfur metabolism: 3, 2
- Propanoate metabolism: 2, 6
- Nucleotides: 2, 3
- Purine synthesis: 2, 1
- Thiamine metabolism: 2, 1
- Purine metabolism: 2, 1
- Amino Acid Metabolism: 2, 3
- Butanoate metabolism: 2, 2
- Other Amino Acid Metabolism: 2, 3
- Membrane bioenergetics: 2, 3
- Secondary transporters: 2, 0
- Riboflavin metabolism: 2, 3
- Glucan Metabolism: 2, 1
- Glyoxylate Metabolism: 2, 2
- Sugar Metabolism: 2, 2
- NAD Metabolism: 2, 1
- Biomass and maintenance functions: 2, 4
- Gluconeogenesis: 2, 3
- Respiration: 2, 2
- Fructose and mannose metabolism: 2, 2
- Cofactor Metabolism: 2, 2
- Xylan Metabolism: 2, 1
- Benzoate degradation: 1, 2
- Aminosugars metabolism: 1, 1
- Vitamins & Cofactor Biosynthesis: 1, 1
- Pyruvate Met: 1, 1
- IMP Biosynthesis: 1, 3
- Ubiquinone Biosynthesis: 1, 1
- Alternate Carbon and Nitrogen source, Amines and Polyamines Metabolism: 1, 1
- Other function: 1, 1
- Pyrimidine metabolism: 1, 1
- Folate biosynthesis: 1, 0
- Phenylacetyl-CoA pathway: 1, 3
- Respiratory chain: 1, 2
- One carbon pool by folate: 1, 1
- Putative Transporters: 1, 0
- Glutathione metabolism: 1, 1
- Fatty acid elongation: 1, 2
- Channel-type facilitator: 1, 5
- Laminarine Metabolism: 1, 1
- Inositol phosphate metabolism: 1, 2
- 1 2 Propanediol Catabolism: 1, 0
- Nicotinate and nicotinamide metabolism: 1, 1
- Phenylalanine metabolism: 1, 5
- CoA Biosynthesis: 1, 1
- Vitamin B6 metabolism: 1, 1
- Alanine, aspartate and glutamate metabolism: 1, 1
- Oxidoreduction of electron transfer metabolites: 1, 1
- Lipopolysaccharide biosynthesis: 1, 1
- Cofactor and Prosthetic Group Metabolism: 1, 6
- Tryptophan metabolism: 1, 2
- UREA CYCLE: 1, 3
- Nucleotides and nucleic acids: 1, 1

Biomass reaction Biomass reaction: 0.000215957 10-Formyltetrahydrofolate + 0.497466 L-Alanine + 0.000215957 S-Adenosyl-L-methionine + 0.286451 L-Arginine + 0.233442 L-Asparagine + 0.233442 L-Aspartate + 52.4155 ATP + 0.00504062 Calcium + 0.00504062 Chloride + 0.000557809 Coenzyme A + 9.68419e-05 Co2+ + 0.129292 CTP + 0.000686609 Cu2+ + 0.0886878 L-Cysteine + 0.0253397 DATP + 0.0261638 DCTP + 0.0261638 DGTP + 0.0253397 DTTP + 0.000215957 Flavin adenine dinucleotide oxidized + 0.00650293 Fe2+ + 0.00756142 Fe3+ + 0.254849 L-Glutamine + 0.254849 L-Glutamate + 0.59329 Glycine + 0.208303 GTP + 47.0666 H2O + 0.0917461 L-Histidine + 0.281354 L-Isoleucine + 0.189029 Potassium + 0.436303 L-Leucine + 0.332324 L-Lysine + 0.148832 L-Methionine + 0.00840103 Magnesium + 0.000215957 5,10-Methylenetetrahydrofolate + 0.000669178 Mn2+ + 9.68419e-05 Menaquinol 8 + 0.00177318 Nicotinamide adenine dinucleotide + 0.000432883 Nicotinamide adenine dinucleotide phosphate + 0.179414 L-Phenylalanine + 0.214074 L-Proline + 0.000215957 Pyridoxal 5'-phosphate + 0.000215957 Riboflavin + 0.208977 L-Serine + 0.004201 Sulfate + 0.000215957 5,6,7,8-Tetrahydrofolate + 0.000215957 Thiamine diphosphate + 0.245675 L-Threonine + 0.0550478 L-Tryptophan + 0.133541 L-Tyrosine + 0.0968419 Undecaprenyl-diphospho-N-acetylmuramoyl-(N-acetylglucosamine)-L-ala-D-glu-meso-2,6-diaminopimeloyl-D-ala-D-ala + 0.139553 UTP + 0.409798 L-Valine + 0.000330231 Zinc => 52.2462 ADP + 52.2462 H+ + 52.242 Phosphate + 0.749462 Diphosphate